# Carbon metabolism - Lactobacillus delbrueckii subsp. bulgaricus ND02
KEGG pathway lde01200
Organism: Lactobacillus delbrueckii subsp. bulgaricus ND02 (Prokaryotes > Bacteria > Bacilli > Lactobacillus)
Derived from the reference map by orthology, which does not show that the pathway is active here.
Class: Pathway map

Carbon metabolism is the most basic aspect of life. This map presents an overall view of central carbon metabolism, where the number of carbons is shown for each compound denoted by a circle, excluding a cofactor (CoA, CoM, THF, or THMPT) that is replaced by an asterisk. The map contains carbon utilization pathways of glycolysis (map00010), pentose phosphate pathway (map00030), and citrate cycle (map00020), and six known carbon fixation pathways (map00710 and map00720) as well as some pathways of methane metabolism (map00680). The six carbon fixation pathways are: (1) reductive pentose phosphate cycle (Calvin cycle) in plants and cyanobacteria that perform oxygenic photosynthesis, (2) reductive citrate cycle in photosynthetic green sulfur bacteria and some chemolithoautotrophs, (3) 3-hydroxypropionate bi-cycle in photosynthetic green nonsulfur bacteria, two variants of 4-hydroxybutyrate pathways in Crenarchaeota called (4) hydroxypropionate-hydroxybutyrate cycle and (5) dicarboxylate-hydroxybutyrate cycle, and (6) reductive acetyl-CoA pathway in methanogenic bacteria.

Glycolysis (Embden-Meyerhof pathway), glucose => pyruvate (module M00001, complete in this genome):
Step 1: alpha-D-Glucose => alpha-D-Glucose 6-phosphate. ATP + alpha-D-Glucose <=> ADP + alpha-D-Glucose 6-phosphate (R01786, EC 2.7.1.2). Catalysed by glucokinase: LDBND_0088.
Step 2: alpha-D-Glucose 6-phosphate <=> D-Fructose 6-phosphate (R13199, EC 5.3.1.9). Catalysed by glucose-6-phosphate isomerase: pgi (LDBND_0622).
Step 3: D-Fructose 6-phosphate => D-Fructose 1,6-bisphosphate. ATP + D-Fructose 6-phosphate <=> ADP + D-Fructose 1,6-bisphosphate (R00756, EC 2.7.1.11). Catalysed by 6-phosphofructokinase 1: LDBND_0760; ATP-dependent phosphofructokinase / diphosphate-dependent phosphofructokinase: pfk2 (LDBND_1662).
Step 4: D-Fructose 1,6-bisphosphate <=> Glycerone phosphate + D-Glyceraldehyde 3-phosphate (R01068, EC 4.1.2.13). Catalysed by fructose-bisphosphate aldolase, class II: LDBND_1478.
Step 5: Glycerone phosphate <=> D-Glyceraldehyde 3-phosphate. D-Glyceraldehyde 3-phosphate <=> Glycerone phosphate (R01015, EC 5.3.1.1). Catalysed by triosephosphate isomerase (TIM): tpiA (LDBND_0573).
Step 6: D-Glyceraldehyde 3-phosphate <=> 3-Phospho-D-glyceroyl phosphate. D-Glyceraldehyde 3-phosphate + Orthophosphate + NAD+ <=> 3-Phospho-D-glyceroyl phosphate + NADH + H+ (R01061, EC 1.2.1.12). Catalysed by glyceraldehyde 3-phosphate dehydrogenase (phosphorylating): gap (LDBND_0571).
Step 7: 3-Phospho-D-glyceroyl phosphate <=> 3-Phospho-D-glycerate. ATP + 3-Phospho-D-glycerate <=> ADP + 3-Phospho-D-glyceroyl phosphate (R01512, EC 2.7.2.3). Catalysed by phosphoglycerate kinase: pgk (LDBND_0572).
Step 8: 3-Phospho-D-glycerate <=> 2-Phospho-D-glycerate. 2-Phospho-D-glycerate <=> 3-Phospho-D-glycerate (R01518, EC 5.4.2.11). Catalysed by 2,3-bisphosphoglycerate-dependent phosphoglycerate mutase: LDBND_0220, LDBND_1619.
Step 9: 2-Phospho-D-glycerate <=> Phosphoenolpyruvate. 2-Phospho-D-glycerate <=> Phosphoenolpyruvate + H2O (R00658, EC 4.2.1.11). Catalysed by enolase 1/2/3: eno (LDBND_1241).
Step 10: Phosphoenolpyruvate => Pyruvate. ATP + Pyruvate <=> ADP + Phosphoenolpyruvate (R00200, EC 2.7.1.40). Catalysed by pyruvate kinase: LDBND_0761.

Pentose phosphate pathway, oxidative phase, glucose-6P => ribulose-5P (module M00006, complete in this genome):
Step 1: beta-D-Glucose 6-phosphate => D-Glucono-1,5-lactone 6-phosphate. beta-D-Glucose 6-phosphate + NADP+ <=> D-Glucono-1,5-lactone 6-phosphate + NADPH + H+ (R02736, EC 1.1.1.363, 1.1.1.49). Catalysed by glucose-6-phosphate 1-dehydrogenase: LDBND_1519. Alternatively: beta-D-Glucose 6-phosphate + NAD+ <=> D-Glucono-1,5-lactone 6-phosphate + NADH + H+ (R10907, EC 1.1.1.363). Catalysed by glucose-6-phosphate 1-dehydrogenase: LDBND_1519.
Step 2: D-Glucono-1,5-lactone 6-phosphate => 6-Phospho-D-gluconate. D-Glucono-1,5-lactone 6-phosphate + H2O <=> 6-Phospho-D-gluconate (R02035, EC 3.1.1.31). Catalysed by 6-phosphogluconolactonase: LDBND_0531.
Step 3: 6-Phospho-D-gluconate => D-Ribulose 5-phosphate. 6-Phospho-D-gluconate + NADP+ <=> D-Ribulose 5-phosphate + CO2 + NADPH + H+ (R01528, EC 1.1.1.44). Catalysed by 6-phosphogluconate dehydrogenase: gnd (LDBND_2050). Alternatively: 6-Phospho-D-gluconate + NAD+ <=> D-Ribulose 5-phosphate + CO2 + NADH + H+ (R10221, EC 1.1.1.343). Catalysed by 6-phosphogluconate dehydrogenase: gnd.

Cysteine biosynthesis, serine => cysteine (module M00021, complete in this genome):
Step 1: L-Serine => O-Acetyl-L-serine. L-Serine + Acetyl-CoA <=> O-Acetyl-L-serine + CoA (R00586, EC 2.3.1.30). Catalysed by serine O-acetyltransferase: LDBND_1388.
Step 2: O-Acetyl-L-serine + Hydrogen sulfide => L-Cysteine. O-Acetyl-L-serine + Hydrogen sulfide <=> L-Cysteine + Acetate (R00897, EC 2.5.1.47). Catalysed by cysteine synthase: LDBND_1271, LDBND_1389.

Phosphate acetyltransferase-acetate kinase pathway, acetyl-CoA => acetate (module M00579, complete in this genome):
Step 1: Acetyl-CoA <=> Acetyl phosphate. Acetyl-CoA + Orthophosphate <=> CoA + Acetyl phosphate (R00230, EC 2.3.1.8). Catalysed by phosphate acetyltransferase: pta (LDBND_0578).
Step 2: Acetyl phosphate <=> Acetate. ATP + Acetate <=> ADP + Acetyl phosphate (R00315, EC 2.7.2.1). Catalysed by acetate kinase: LDBND_0616.

Pentose phosphate pathway (Pentose phosphate cycle) (module M00004, partly present):
Step 1: beta-D-Glucose 6-phosphate => D-Glucono-1,5-lactone 6-phosphate. Reaction R02736 (LDBND_1519), as in step 1 of module M00006. Alternatively: Reaction R10907 (LDBND_1519), as in step 1 of module M00006.
Step 2: D-Glucono-1,5-lactone 6-phosphate => 6-Phospho-D-gluconate. Reaction R02035 (LDBND_0531), as in step 2 of module M00006.
Step 3: 6-Phospho-D-gluconate => D-Ribulose 5-phosphate. Reaction R01528 (gnd), as in step 3 of module M00006. Alternatively: Reaction R10221 (gnd), as in step 3 of module M00006.
Step 4: D-Ribulose 5-phosphate <=> D-Xylulose 5-phosphate (R01529, EC 5.1.3.1). Catalysed by ribulose-phosphate 3-epimerase: LDBND_0473.
Step 5: From the product of step 3: D-Ribulose 5-phosphate <=> D-Ribose 5-phosphate. D-Ribose 5-phosphate <=> D-Ribulose 5-phosphate (R01056, EC 5.3.1.6). Catalysed by ribose 5-phosphate isomerase A: LDBND_0474; ribose 5-phosphate isomerase B: LDBND_1556.
Step 6: D-Ribose 5-phosphate + D-Xylulose 5-phosphate <=> Sedoheptulose 7-phosphate + D-Glyceraldehyde 3-phosphate. Reaction R01641. No gene is listed for this step.
Step 7: Sedoheptulose 7-phosphate + D-Glyceraldehyde 3-phosphate <=> D-Erythrose 4-phosphate + D-Fructose 6-phosphate. Reaction R08575. No gene is listed for this step.
Step 8: D-Erythrose 4-phosphate + D-Xylulose 5-phosphate <=> D-Fructose 6-phosphate + D-Glyceraldehyde 3-phosphate. Reaction R01067. No gene is listed for this step.
Step 9: D-Fructose 6-phosphate <=> alpha-D-Glucose 6-phosphate. Reaction R13199 (pgi), as in step 2 of module M00001.
Step 10: alpha-D-Glucose 6-phosphate <=> beta-D-Glucose 6-phosphate (R02739, EC 5.3.1.9). Catalysed by glucose-6-phosphate isomerase: pgi.

Serine biosynthesis, glycerate-3P => serine (module M00020, partly present):
Step 1: 3-Phospho-D-glycerate => 3-Phosphonooxypyruvate. 3-Phospho-D-glycerate + NAD+ <=> 3-Phosphonooxypyruvate + NADH + H+ (R01513, EC 1.1.1.95). Catalysed by D-3-phosphoglycerate dehydrogenase / 2-oxoglutarate reductase: LDBND_0927.
Step 2: 3-Phosphonooxypyruvate => O-Phospho-L-serine. O-Phospho-L-serine + 2-Oxoglutarate <=> 3-Phosphonooxypyruvate + L-Glutamate (R04173, EC 2.6.1.52). Catalysed by phosphoserine aminotransferase: LDBND_0928.
Step 3: O-Phospho-L-serine => L-Serine. Reaction R00582. No gene is listed for this step.

Further reactions:
- Acetyl-CoA => Malonyl-CoA. ATP + Acetyl-CoA + HCO3- <=> ADP + Orthophosphate + Malonyl-CoA (R00742, EC 6.4.1.2). Catalysed by acetyl-CoA carboxylase, biotin carboxylase subunit: LDBND_0829; acetyl-CoA carboxylase carboxyl transferase subunit alpha: LDBND_0831; acetyl-CoA carboxylase carboxyl transferase subunit beta: LDBND_0830; acetyl-CoA carboxylase biotin carboxyl carrier protein: accB (LDBND_0827).
- Fumarate <=> (S)-Malate. (S)-Malate <=> Fumarate + H2O (R01082, EC 4.2.1.2). Catalysed by fumarate hydratase, class II: fumC (LDBND_1940).
- Acetoacetyl-CoA <=> Acetyl-CoA. 2 Acetyl-CoA <=> CoA + Acetoacetyl-CoA (R00238, EC 2.3.1.9). Catalysed by acetyl-CoA C-acetyltransferase: LDBND_0808.
- Pyruvate => Phosphoenolpyruvate. ATP + Pyruvate + H2O <=> AMP + Phosphoenolpyruvate + Orthophosphate (R00199, EC 2.7.9.2). Catalysed by pyruvate, water dikinase: pps (LDBND_1489).
- Phosphoenolpyruvate => Oxaloacetate. Orthophosphate + Oxaloacetate <=> H2O + Phosphoenolpyruvate + CO2 (R00345, EC 4.1.1.31). Catalysed by phosphoenolpyruvate carboxylase: LDBND_0443.
- D-Erythrose 4-phosphate + Glycerone phosphate => Sedoheptulose 1,7-bisphosphate. Sedoheptulose 1,7-bisphosphate <=> Glycerone phosphate + D-Erythrose 4-phosphate (R01829, EC 4.1.2.13). Catalysed by fructose-bisphosphate aldolase, class II: LDBND_1478.
- Formate + Tetrahydrofolate => 10-Formyltetrahydrofolate. Tetrahydrofolate + Formate + ATP <=> ADP + Orthophosphate + 10-Formyltetrahydrofolate (R00943, EC 6.3.4.3). Catalysed by formate--tetrahydrofolate ligase: fhs (LDBND_0913).
- 10-Formyltetrahydrofolate => 5,10-Methenyltetrahydrofolate. 5,10-Methenyltetrahydrofolate + H2O <=> 10-Formyltetrahydrofolate + H+ (R01655, EC 3.5.4.9). Catalysed by methylenetetrahydrofolate dehydrogenase (NADP+) / methenyltetrahydrofolate cyclohydrolase: LDBND_1353.
- 5,10-Methenyltetrahydrofolate => 5,10-Methylenetetrahydrofolate. 5,10-Methylenetetrahydrofolate + NADP+ <=> 5,10-Methenyltetrahydrofolate + NADPH (R01220, EC 1.5.1.5). Catalysed by methylenetetrahydrofolate dehydrogenase (NADP+) / methenyltetrahydrofolate cyclohydrolase: LDBND_1353.
- D-Ribose 5-phosphate <=> 5-Phospho-alpha-D-ribose 1-diphosphate. ATP + D-Ribose 5-phosphate <=> AMP + 5-Phospho-alpha-D-ribose 1-diphosphate (R01049, EC 2.7.6.1). Catalysed by ribose-phosphate pyrophosphokinase: prs2 (LDBND_0152), LDBND_0298.
- D-Glyceraldehyde 3-phosphate => 3-Phospho-D-glycerate. D-Glyceraldehyde 3-phosphate + NADP+ + H2O <=> 3-Phospho-D-glycerate + NADPH + H+ (R01058, EC 1.2.1.9). Catalysed by glyceraldehyde-3-phosphate dehydrogenase (NADP+): LDBND_1061.
- alpha-D-Glucose 6-phosphate <=> beta-D-Fructose 6-phosphate (R02740, EC 5.3.1.9). Catalysed by glucose-6-phosphate isomerase: pgi.
- Ammonia => Carbamoyl phosphate. ATP + Ammonia + HCO3- <=> ADP + Carbamoyl phosphate + H2O (R00150, EC 2.7.2.2). Catalysed by carbamate kinase: LDBND_1720.

Modules complete in this genome:
- Cysteine biosynthesis, serine => cysteine (M00021)
- Glycolysis, core module involving three-carbon compounds (M00002)
- PRPP biosynthesis, ribose-5P => PRPP (M00005)
- Pentose phosphate pathway, oxidative phase, glucose-6P => ribulose-5P (M00006)
- Glycolysis (Embden-Meyerhof pathway), glucose => pyruvate (M00001)
- Phosphate acetyltransferase-acetate kinase pathway, acetyl-CoA => acetate (M00579)
